A KEGG organism pathway
Organism: Pseudoalteromonas sp. CuT4-3 (Prokaryotes > Bacteria > other Gammaproteobacteria > Pseudoalteromonas)
Derived from the reference map by orthology, which does not show that the pathway is active here.
Only part of this genome's gene assignments is listed here.

## Genes
rpoA (VOI46_15485): DNA-directed RNA polymerase subunit alpha [K03040; EC 2.7.7.6]

This pathway is RNA polymerase - Pseudoalteromonas sp. CuT4-3.
KEGG pathway pscu03020
Class: Genetic Information Processing > Transcription
